LOS core oligosaccharide biosynthesis in Methylococcus capsulatus str. Bath
Subsystem of Methylococcus capsulatus str. Bath SEED model (ModelSEED/ProjectNotebooks), a genome-scale metabolic model of Methylococcus capsulatus str. Bath. It holds 4 reactions and 3 genes.

reaction | equation | compartment | EC | gene rule | PMID
sedoheptulose 7-phosphate isomerase | Sedoheptulose7-phosphate <-> D-Glycero-D-manno-heptose7-phosphate | cytosol | 5.-.-.- | peg.434 | -
D-glycero-D-manno-heptose 7-phosphate kinase | ATP + D-Glycero-D-manno-heptose7-phosphate <-> ADP + D-Glycero-D-manno-heptose1-7-bisphosphate | cytosol | 2.7.-.- | peg.1416 | -
D-glycero-D-manno-heptose 1,7-bisphosphate phosphatase | H2O + D-Glycero-D-manno-heptose1-7-bisphosphate -> Phosphate + H+ + D-Glycero-D-manno-heptose1-phosphate | cytosol | 3.1.-.- | peg.17 | -
D-glycero-D-manno-hepose 1-phosphate adenyltransferase | ATP + D-Glycero-D-manno-heptose1-phosphate <-> PPi + ADP-D-glycero-D-manno-heptose | cytosol | 2.7.-.- | peg.1416 | -